# Cardiolipin Biosynthesis CL(a-13:0/i-16:0/i-14:0/i-20:0)[rac] (PW540431)

Organism: Mus musculus
Category: Metabolic
Propagated by homology from PW455908

## Description
Cardiolipin (CL) is an important component of the inner mitochondrial membrane where it constitutes about 20% of the total lipid composition. It is essential for the optimal function of numerous enzymes that are involved in mitochondrial energy metabolism (Wikipedia). Cardiolipin biosynthesis occurs mainly in the mitochondria, but there also exists an alternative synthesis route for CDP-diacylglycerol that takes place in the endoplasmic reticulum. This second route may supplement this pathway. All membrane-localized enzymes are coloured dark green in the image. First, dihydroxyacetone phosphate (or glycerone phosphate) from glycolysis is used by the cytosolic enzyme glycerol-3-phosphate dehydrogenase [NAD(+)] to synthesize sn-glycerol 3-phosphate. Second, the mitochondrial outer membrane enzyme glycerol-3-phosphate acyltransferase esterifies an acyl-group to the sn-1 position of sn-glycerol 3-phosphate to form 1-acyl-sn-glycerol 3-phosphate (lysophosphatidic acid or LPA). Third, the enzyme 1-acyl-sn-glycerol-3-phosphate acyltransferase converts LPA into phosphatidic acid (PA or 1,2-diacyl-sn-glycerol 3-phosphate) by esterifying an acyl-group to the sn-2 position of the glycerol backbone. PA is then transferred to the inner mitochondrial membrane to continue cardiolipin synthesis. Fourth, magnesium-dependent phosphatidate cytidylyltransferase catalyzes the conversion of PA into CDP-diacylglycerol. Fifth, CDP-diacylglycerol--glycerol-3-phosphate 3-phosphatidyltransferase synthesizes phosphatidylglycerophosphate (PGP). Sixth, phosphatidylglycerophosphatase and protein-tyrosine phosphatase dephosphorylates PGP to form phosphatidylglycerol (PG). Last, cardiolipin synthase catalyzes the synthesis of cardiolipin by transferring a phosphatidyl group from a second CDP-diacylglycerol to PG. It requires a divalent metal cation cofactor.

## Proteins
Glycerol-3-phosphate dehydrogenase [NAD(+)], cytoplasmic (Gpd1, P13707); Glycerol-3-phosphate dehydrogenase [NAD(+)], cytoplasmic (Gpd1, Q5DTS5); 1-Acyl-sn-glycerol-3-phosphate acyltransferase epsilon (Agpat5, Q9D1E8); 1-acyl-sn-glycerol-3-phosphate acyltransferase epsilon (Agpat5, Q8CGN6); Phosphatidate cytidylyltransferase 2 (Cds2, Q99L43); Phosphatidate cytidylyltransferase 2 (Cds2, Q6NSU1); CDP-diacylglycerol--glycerol-3-phosphate 3-phosphatidyltransferase, mitochondrial (Pgs1, Q8BHF7); CDP-diacylglycerol--glycerol-3-phosphate 3-phosphatidyltransferase, mitochondrial (Pgs1, Q8R4R7); Phosphatidylglycerophosphatase and protein-tyrosine phosphatase 1 (Ptpmt1, Q66GT5); Phosphatidylglycerophosphatase and protein-tyrosine phosphatase 1 (Ptpmt1, Q9D622); Glycerol-3-phosphate acyltransferase; Cardiolipin synthase

## Genes in the diagram
Gpam, Crls1

## Metabolites
Anteisotridecanoyl-CoA; CDP-DG(a-13:0/i-16:0); CDP-DG(i-14:0/i-20:0); Coenzyme A; Cytidine monophosphate; Cytidine triphosphate; Dihydroxyacetone phosphate; Glycerol 3-phosphate; Hydrogen Ion; Isohexadecanoyl-CoA; LysoPA(a-13:0/0:0); NAD; NADH; PA(a-13:0/i-16:0); PG(16:0/16:0); PGP(a-13:0/i-16:0); Phosphate; Pyrophosphate; Water

## Reactions among these elements
1. Dihydroxyacetone phosphate + NADH => Glycerol 3-phosphate + NAD; catalyst: Glycerol-3-phosphate dehydrogenase [NAD(+)], cytoplasmic (Gpd1)
2. Anteisotridecanoyl-CoA + Glycerol 3-phosphate => Coenzyme A + LysoPA(a-13:0/0:0); catalyst: Glycerol-3-phosphate acyltransferase
3. LysoPA(a-13:0/0:0) + Isohexadecanoyl-CoA => PA(a-13:0/i-16:0) + Coenzyme A; catalyst: 1-Acyl-sn-glycerol-3-phosphate acyltransferase epsilon
4. Cytidine triphosphate + PA(a-13:0/i-16:0) => Pyrophosphate + CDP-DG(a-13:0/i-16:0); catalyst: Phosphatidate cytidylyltransferase 2
5. CDP-DG(a-13:0/i-16:0) + Glycerol 3-phosphate => PGP(a-13:0/i-16:0) + Cytidine monophosphate; catalyst: CDP-diacylglycerol--glycerol-3-phosphate 3-phosphatidyltransferase, mitochondrial